Nucleotide Salvage Pathway in an organism or community that the file does not name
Subsystem of iECDH1ME8569_1439 (pascalaldo/bigg_models_data), a genome-scale metabolic model of an organism or community that the file does not name. It holds 141 reactions and 79 genes.

1. 2',3'-cyclic-nucleotide phosphodiesterase (UMP) (periplasm), EC 3.1.4.16
   H2O + 2',3'-Cyclic UMP → H+ + 3'-UMP  (periplasm)
   Genes: ECDH1ME8569_o0082

2. 3'-nucleotidase (UMP) (periplasm), EC 3.1.3.6
   H2O + 3'-UMP → Phosphate + Uridine  (periplasm)
   Genes: ECDH1ME8569_o0082

3. 2',3'-cyclic-nucleotide phosphodiesterase (CMP) (periplasm), EC 3.1.4.16
   2',3'-Cyclic CMP + H2O → 3'-cmp + H+  (periplasm)
   Genes: ECDH1ME8569_o0082

4. 3'-nucleotidase (CMP) (periplasm), EC 3.1.3.6
   3'-cmp + H2O → Phosphate + Cytidine  (periplasm)
   Genes: ECDH1ME8569_o0082

5. 2',3'-cyclic-nucleotide phosphodiesterase (AMP) (periplasm), EC 3.1.4.16
   2',3'-Cyclic AMP + H2O → H+ + 3'-AMP  (periplasm)
   Genes: ECDH1ME8569_o0082

6. 3'-nucleotidase (AMP) (periplasm), EC 3.1.3.6
   3'-AMP + H2O → Adenosine + Phosphate  (periplasm)
   Genes: ECDH1ME8569_o0082

7. 2',3'-cyclic-nucleotide phosphodiesterase (GMP) (periplasm), EC 3.1.4.16
   H2O + 2',3'-Cyclic GMP → 3'-GMP + H+  (periplasm)
   Genes: ECDH1ME8569_o0082

8. 3'-nucleotidase (GMP) (periplasm), EC 3.1.3.6
   3'-GMP + H2O → Guanosine + Phosphate  (periplasm)
   Genes: ECDH1ME8569_o0082

9. adenylate kinase, EC 2.7.4.3
   ATP + AMP ⇌ 2 ADP  (cytosol)
   Genes: ECDH1ME8569_0458

10. adentylate kinase (GTP), EC 2.7.4.10, 2.7.4.4
   GTP + AMP ⇌ GDP + ADP  (cytosol)
   Genes: ECDH1ME8569_0458

11. adenylate cyclase, EC 4.6.1.1
   ATP → Diphosphate + cAMP  (cytosol)
   Genes: ECDH1ME8569_3685

12. 3',5'-cyclic-nucleotide phosphodiesterase, EC 3.1.4.17, 3.1.4.53
   cAMP + H2O → H+ + AMP  (cytosol)
   Genes: ECDH1ME8569_1432

13. ADPribose diphosphatase, EC 3.6.1.13
   ADPribose + H2O → alpha-D-Ribose 5-phosphate + 2 H+ + AMP  (cytosol)
   Genes: ECDH1ME8569_3276 or ECDH1ME8569_2930

14. AMP nucleosidase, EC 3.2.2.4
   H2O + AMP → alpha-D-Ribose 5-phosphate + Adenine  (cytosol)
   Genes: ECDH1ME8569_1920

15. adenine deaminase, EC 3.5.4.2
   H+ + H2O + Adenine → Hypoxanthine + Ammonium  (cytosol)
   Genes: ECDH1ME8569_3550

16. hypoxanthine dehydrogenase, EC 1.17.1.4
   Nicotinamide adenine dinucleotide + Hypoxanthine + H2O → Xanthine + H+ + Nicotinamide adenine dinucleotide - reduced  (cytosol)
   Genes: ECDH1ME8569_2769 and ECDH1ME8569_2770 and ECDH1ME8569_2771

17. purine-nucleoside phosphorylase (Xanthosine), EC 2.4.2.-, 2.4.2.1
   Xanthosine + Phosphate ⇌ Xanthine + alpha-D-Ribose 1-phosphate  (cytosol)
   Genes: ECDH1ME8569_2340

18. purine-nucleoside phosphorylase (Adenosine), EC 2.4.2.1
   Phosphate + Adenosine ⇌ Adenine + alpha-D-Ribose 1-phosphate  (cytosol)
   Genes: ECDH1ME8569_4240

19. adenine phosphoribosyltransferase, EC 2.4.2.7, 2.4.2.8
   5-Phospho-alpha-D-ribose 1-diphosphate + Adenine → Diphosphate + AMP  (cytosol)
   Genes: ECDH1ME8569_0453

20. purine-nucleoside phosphorylase (Deoxyadenosine), EC 2.4.2.1
   Deoxyadenosine + Phosphate ⇌ 2-Deoxy-D-ribose 1-phosphate + Adenine  (cytosol)
   Genes: ECDH1ME8569_4240

21. deoxyuridine phosphorylase, EC 2.4.2.1, 2.4.2.2, 2.4.2.3
   Deoxyuridine + Phosphate ⇌ 2-Deoxy-D-ribose 1-phosphate + Uracil  (cytosol)
   Genes: ECDH1ME8569_4238 or ECDH1ME8569_4240

22. purine-nucleoside phosphorylase (Deoxyguanosine), EC 2.4.2.1, 2.4.2.4
   Deoxyguanosine + Phosphate ⇌ 2-Deoxy-D-ribose 1-phosphate + Guanine  (cytosol)
   Genes: ECDH1ME8569_2340 or ECDH1ME8569_4240

23. purine-nucleoside phosphorylase (Deoxyinosine), EC 2.4.2.1, 2.4.2.4
   Deoxyinosine + Phosphate ⇌ 2-Deoxy-D-ribose 1-phosphate + Hypoxanthine  (cytosol)
   Genes: ECDH1ME8569_2340 or ECDH1ME8569_4240

24. thymidine phosphorylase, EC 2.4.2.2, 2.4.2.4
   Thymidine + Phosphate ⇌ 2-Deoxy-D-ribose 1-phosphate + Thymine  (cytosol)
   Genes: ECDH1ME8569_4238

25. hypoxanthine phosphoribosyltransferase (Hypoxanthine), EC 2.4.2.8
   5-Phospho-alpha-D-ribose 1-diphosphate + Hypoxanthine → IMP + Diphosphate  (cytosol)
   Genes: ECDH1ME8569_0226 or ECDH1ME8569_0119

26. 5'-nucleotidase (IMP), EC 3.1.3.5, 3.1.3.99
   IMP + H2O → Inosine + Phosphate  (cytosol)
   Genes: ECDH1ME8569_2654

27. Inosine hydrolase, EC 3.2.2.1, 3.2.2.2, 3.2.2.8
   Inosine + H2O → Hypoxanthine + D-Ribose  (cytosol)
   Genes: ECDH1ME8569_0027

28. purine-nucleoside phosphorylase (Inosine), EC 2.4.2.1, 2.4.2.15
   Inosine + Phosphate ⇌ alpha-D-Ribose 1-phosphate + Hypoxanthine  (cytosol)
   Genes: ECDH1ME8569_2340 or ECDH1ME8569_4240

29. purine-nucleoside phosphorylase (Guanosine), EC 2.4.2.1, 2.4.2.15
   Phosphate + Guanosine ⇌ alpha-D-Ribose 1-phosphate + Guanine  (cytosol)
   Genes: ECDH1ME8569_2340 or ECDH1ME8569_4240

30. guanine deaminase, EC 3.5.4.3
   H+ + H2O + Guanine → Xanthine + Ammonium  (cytosol)
   Genes: ECDH1ME8569_2786

31. xanthine dehydrogenase, EC 1.17.1.4
   Xanthine + Nicotinamide adenine dinucleotide + H2O → Urate + H+ + Nicotinamide adenine dinucleotide - reduced  (cytosol)
   Genes: ECDH1ME8569_2769 and ECDH1ME8569_2770 and ECDH1ME8569_2771

32. xanthine phosphoribosyltransferase, EC 2.4.2.22, 2.4.2.8
   Xanthine + 5-Phospho-alpha-D-ribose 1-diphosphate → Diphosphate + Xanthosine 5'-phosphate  (cytosol)
   Genes: ECDH1ME8569_0226

33. 5'-nucleotidase (XMP), EC 3.1.3.5
   Xanthosine 5'-phosphate + H2O → Xanthosine + Phosphate  (cytosol)
   Genes: ECDH1ME8569_2654

34. Xanthosine hydrolase, EC 3.2.2.1
   Xanthosine + H2O → Xanthine + D-Ribose  (cytosol)
   Genes: ECDH1ME8569_0027

35. guanine phosphoribosyltransferase, EC 2.4.2.22, 2.4.2.7, 2.4.2.8
   5-Phospho-alpha-D-ribose 1-diphosphate + Guanine → Diphosphate + GMP  (cytosol)
   Genes: ECDH1ME8569_0226 or ECDH1ME8569_0119

36. guanylate kinase (GMP:ATP), EC 2.7.4.8
   ATP + GMP ⇌ GDP + ADP  (cytosol)
   Genes: ECDH1ME8569_3533

37. 5'-nucleotidase (GMP), EC 3.1.3.5
   GMP + H2O → Phosphate + Guanosine  (cytosol)
   Genes: ECDH1ME8569_2654

38. guanosine kinase, EC 2.7.1.73
   Guanosine + ATP → ADP + H+ + GMP  (cytosol)
   Genes: ECDH1ME8569_0461

39. pyrimidine-nucleoside phosphorylase (uracil), EC 2.4.2.2, 2.4.2.3
   Uridine + Phosphate ⇌ Uracil + alpha-D-Ribose 1-phosphate  (cytosol)
   Genes: ECDH1ME8569_3710

40. dihydrouracil dehydrogenase (NAD), EC 1.3.1.1
   Nicotinamide adenine dinucleotide + 5,6-dihydrouracil ⇌ Uracil + H+ + Nicotinamide adenine dinucleotide - reduced  (cytosol)
   Genes: ECDH1ME8569_2083 and ECDH1ME8569_2082

41. pyrimidine oxygenase
   O2 + Uracil + H+ + Nicotinamide adenine dinucleotide - reduced → Nicotinamide adenine dinucleotide + Ureidoacrylate peracid  (cytosol)
   Genes: ECDH1ME8569_0966 and ECDH1ME8569_0961

42. peroxyureidoacrylate hydrolase, EC 3.5.1.110
   Ureidoacrylate peracid + H2O → Peroxyaminoacrylate + H+ + Carbamate  (cytosol)
   Genes: ECDH1ME8569_0965

43. carbamate deaminase, EC 3.5.1.110, 4.2.1.104
   2 H+ + Carbamate → Ammonium + CO2  (cytosol)
   Genes: none (spontaneous)

44. peroxyaminoacrylate reductase
   Peroxyaminoacrylate + Nicotinamide adenine dinucleotide - reduced → 3-Aminoacrylate + Nicotinamide adenine dinucleotide + H2O  (cytosol)
   Genes: ECDH1ME8569_0964

45. 3-aminoacrylate hydrolase, EC 3.5.1.-
   3-Aminoacrylate + H+ + H2O → Malonate semialdehyde + Ammonium  (cytosol)
   Genes: ECDH1ME8569_0963

46. malonic semialdehyde reductase, EC 1.1.1.-, 1.1.1.298
   Nicotinamide adenine dinucleotide phosphate - reduced + H+ + Malonate semialdehyde → 3-Hydroxypropanoate + Nicotinamide adenine dinucleotide phosphate  (cytosol)
   Genes: ECDH1ME8569_0962 or ECDH1ME8569_1482

47. uracil phosphoribosyltransferase, EC 2.4.2.9
   5-Phospho-alpha-D-ribose 1-diphosphate + Uracil → UMP + Diphosphate  (cytosol)
   Genes: ECDH1ME8569_2424

48. 5'-nucleotidase (UMP), EC 3.1.3.5
   UMP + H2O → Uridine + Phosphate  (cytosol)
   Genes: ECDH1ME8569_2654 or ECDH1ME8569_4229

49. uridine kinase (GTP:Uridine), EC 2.7.1.48
   Uridine + GTP → UMP + H+ + GDP  (cytosol)
   Genes: ECDH1ME8569_2003

50. UMP kinase, EC 2.7.4.14, 2.7.4.22, 2.7.4.4
   UMP + ATP ⇌ UDP + ADP  (cytosol)
   Genes: ECDH1ME8569_0861 or ECDH1ME8569_0164

51. insosine kinase, EC 2.7.1.73
   Inosine + ATP → IMP + ADP + H+  (cytosol)
   Genes: ECDH1ME8569_0461

52. Ap4A synthetase, EC 2.7.7
   H+ + 2 ATP → P1,P4-Bis(5'-adenosyl) tetraphosphate + Diphosphate  (cytosol)
   Genes: ECDH1ME8569_3989

53. Ap4A hydrolase, EC 3.6.1.41
   P1,P4-Bis(5'-adenosyl) tetraphosphate + H2O → 2 ADP + 2 H+  (cytosol)
   Genes: ECDH1ME8569_0048

54. Ap5A hydrolase, EC 3.6.1.61
   H2O + P1,P5-Bis(5'-adenosyl) pentaphosphate → ADP + 2 H+ + ATP  (cytosol)
   Genes: ECDH1ME8569_0048

55. ATP amine hydrolysis (spontaneous), EC 3.5.4.17, 3.5.4.18
   H+ + ATP + H2O → Ammonium + ITP  (cytosol)
   Genes: none (spontaneous)

56. adentylate kinase (ITP)
   ITP + AMP ⇌ ADP + IDP  (cytosol)
   Genes: ECDH1ME8569_0458

57. nucleoside-triphosphatase (ITP), EC 3.6.1, 3.6.1.5
   ITP + H2O → H+ + Phosphate + IDP  (cytosol)
   Genes: ECDH1ME8569_4021 or ECDH1ME8569_4251

58. Nucleoside triphosphate pyrophosphorylase (itp), EC 3.6.1.-, 3.6.1.8, 3.6.1.9
   H2O + ITP → Diphosphate + IMP + H+  (cytosol)
   Genes: ECDH1ME8569_2854

59. CMP nucleosidase, EC 3.2.2.10
   CMP + H2O → alpha-D-Ribose 5-phosphate + Cytosine  (cytosol)

60. Cytosine deaminase, EC 3.5.4.1
   Cytosine + H+ + H2O → Uracil + Ammonium  (cytosol)
   Genes: ECDH1ME8569_0324

61. cytidylate kinase (CMP), EC 2.7.4.14, 2.7.4.25
   CMP + ATP ⇌ CDP + ADP  (cytosol)
   Genes: ECDH1ME8569_0861

62. nucleoside-diphosphate kinase (ATP:CDP), EC 2.7.4.6
   CDP + ATP ⇌ ADP + CTP  (cytosol)
   Genes: ECDH1ME8569_2445 or ECDH1ME8569_0458

63. nucleoside-triphosphatase (CTP), EC 3.6.1.15, 3.6.1.5
   H2O + CTP → CDP + H+ + Phosphate  (cytosol)
   Genes: ECDH1ME8569_4021

64. ribonucleoside-diphosphate reductase (CDP), EC 1.17.4.1
   CDP + Reduced thioredoxin → dCDP + Oxidized thioredoxin + H2O  (cytosol)
   Genes: ((ECDH1ME8569_2169 and ECDH1ME8569_2170) and ECDH1ME8569_3662) or ((ECDH1ME8569_2169 and ECDH1ME8569_2170) and ECDH1ME8569_2509)

65. cytidylate kinase (dCMP), EC 2.7.4.13, 2.7.4.14, 2.7.4.25
   ATP + dCMP ⇌ dCDP + ADP  (cytosol)
   Genes: ECDH1ME8569_0861

66. nucleoside-diphosphate kinase (ATP:dCDP), EC 2.7.4.6
   dCDP + ATP ⇌ dCTP + ADP  (cytosol)
   Genes: ECDH1ME8569_0458 or ECDH1ME8569_2445

67. dCTP deaminase, EC 3.5.4.13
   dCTP + H+ + H2O → dUTP + Ammonium  (cytosol)
   Genes: ECDH1ME8569_2002

68. dUTP diphosphatase, EC 3.6.1.-, 3.6.1.23, 3.6.1.9
   dUTP + H2O → dUMP + H+ + Diphosphate  (cytosol)
   Genes: ECDH1ME8569_3525 or ECDH1ME8569_2187

69. 5'-nucleotidase (dUMP), EC 3.1.3.5, 3.1.3.89
   dUMP + H2O → Deoxyuridine + Phosphate  (cytosol)
   Genes: ECDH1ME8569_2228 or ECDH1ME8569_2654 or ECDH1ME8569_4229

70. deoxyuridine kinase (ATP:Deoxyuridine), EC 2.7.1.145, 2.7.1.21
   Deoxyuridine + ATP → H+ + dUMP + ADP  (cytosol)
   Genes: ECDH1ME8569_1176

71. thymidylate synthase, EC 2.1.1.45
   dUMP + 5,10-Methylenetetrahydrofolate → dTMP + 7,8-Dihydrofolate  (cytosol)
   Genes: ECDH1ME8569_2734

72. dTMP kinase, EC 2.7.4.12, 2.7.4.13, 2.7.4.9
   dTMP + ATP ⇌ dTDP + ADP  (cytosol)
   Genes: ECDH1ME8569_1033

73. nucleoside-diphosphate kinase (ATP:dTDP), EC 2.7.4.6
   dTDP + ATP ⇌ dTTP + ADP  (cytosol)
   Genes: ECDH1ME8569_0458 or ECDH1ME8569_2445

74. Nucleoside triphosphate pyrophosphorylase (dttp), EC 3.6.1.19, 3.6.1.9
   dTTP + H2O → dTMP + Diphosphate + H+  (cytosol)
   Genes: ECDH1ME8569_2691 or ECDH1ME8569_2187

75. 5'-nucleotidase (dTMP), EC 3.1.3.35, 3.1.3.5, 3.1.3.89
   dTMP + H2O → Thymidine + Phosphate  (cytosol)
   Genes: ECDH1ME8569_2228 or ECDH1ME8569_2654 or ECDH1ME8569_4229

76. thymidine kinase (ATP:thymidine), EC 2.7.1.145, 2.7.1.21
   Thymidine + ATP → dTMP + ADP + H+  (cytosol)
   Genes: ECDH1ME8569_1176

77. uridylate kinase dUMP, EC 2.7.4.13, 2.7.4.4, 2.7.4.9
   dUMP + ATP ⇌ ADP + dUDP  (cytosol)
   Genes: EcDH1_3432

78. nucleoside-diphosphate kinase (ATP:dUDP), EC 2.7.4.6
   ATP + dUDP ⇌ dUTP + ADP  (cytosol)
   Genes: ECDH1ME8569_2445 or ECDH1ME8569_0458

79. Nucleoside triphosphate pyrophosphorylase (dctp), EC 3.6.1.12, 3.6.1.65, 3.6.1.9
   dCTP + H2O → Diphosphate + H+ + dCMP  (cytosol)
   Genes: ECDH1ME8569_2691 or ECDH1ME8569_2187 or ECDH1ME8569_1703

80. 5'-nucleotidase (dCMP), EC 3.1.3.5, 3.1.3.89
   dCMP + H2O → Deoxycytidine + Phosphate  (cytosol)
   Genes: ECDH1ME8569_2654 or ECDH1ME8569_2228

81. deoxycytidine deaminase, EC 3.5.4.5
   Deoxycytidine + H+ + H2O → Deoxyuridine + Ammonium  (cytosol)
   Genes: ECDH1ME8569_2079

82. ribonucleoside-diphosphate reductase (CDP) (glutaredoxin)
   CDP + glutaredoxin (reduced) → dCDP + glutaredoxin (oxidized) + H2O  (cytosol)
   Genes: (ECDH1ME8569_0801 and (ECDH1ME8569_2591 and ECDH1ME8569_2592)) or (ECDH1ME8569_3495 and (ECDH1ME8569_2591 and ECDH1ME8569_2592)) or (ECDH1ME8569_1598 and (ECDH1ME8569_2591 and ECDH1ME8569_2592)) or (ECDH1ME8569_0999 and (ECDH1ME8569_2591 and ECDH1ME8569_2592))

83. Nucleoside triphosphate pyrophosphorylase (ctp), EC 3.6.1.65, 3.6.1.8, 3.6.1.9
   H2O + CTP → Diphosphate + H+ + CMP  (cytosol)
   Genes: ECDH1ME8569_1703 or ECDH1ME8569_2691

84. ribonucleoside-triphosphate reductase (CTP) (flavodoxin)
   2 Flavodoxin reduced + 2 H+ + CTP → dCTP + 2 flavodoxin semi oxidized + H2O  (cytosol)
   Genes: (ECDH1ME8569_0642 and ECDH1ME8569_3793 and ECDH1ME8569_4094 and ECDH1ME8569_4093) or (ECDH1ME8569_2797 and ECDH1ME8569_3793 and ECDH1ME8569_4094 and ECDH1ME8569_4093) or (ECDH1ME8569_0642 and ECDH1ME8569_4094) or (ECDH1ME8569_2797 and ECDH1ME8569_4094)

85. Gp4G hydrolase
   P1,P4-Bis(5'-guanosyl) tetraphosphate + H2O → 2 GDP + 2 H+  (cytosol)
   Genes: ECDH1ME8569_0048

86. GTP amine hydrolysis (spontaneous)
   H+ + GTP + H2O → XTP + Ammonium  (cytosol)
   Genes: none (spontaneous)

87. nucleoside-triphosphatase (XTP), EC 3.6.1
   XTP + H2O → XDP + H+ + Phosphate  (cytosol)
   Genes: ECDH1ME8569_4251

88. Nucleoside triphosphate pyrophosphorylase (xtp), EC 3.6.1.-, 3.6.1.66
   XTP + H2O → Xanthosine 5'-phosphate + H+ + Diphosphate  (cytosol)
   Genes: ECDH1ME8569_2854

89. guanylate cyclase, EC 4.6.1.1, 4.6.1.2
   GTP → 3',5'-Cyclic GMP + Diphosphate  (cytosol)

90. 3',5'-cyclic-nucleotide phosphodiesterase, EC 3.1.4.17, 3.1.4.35
   3',5'-Cyclic GMP + H2O → H+ + GMP  (cytosol)
   Genes: ECDH1ME8569_1432

91. nucleoside-diphosphate kinase (ATP:GDP), EC 2.7.4.6
   GDP + ATP ⇌ GTP + ADP  (cytosol)
   Genes: ECDH1ME8569_0458 or ECDH1ME8569_2445

92. nucleoside-diphosphate kinase (ATP:UDP), EC 2.7.4.6
   UDP + ATP ⇌ UTP + ADP  (cytosol)
   Genes: ECDH1ME8569_0458 or ECDH1ME8569_2445

93. Nucleoside triphosphate pyrophosphorylase (utp), EC 3.6.1.8, 3.6.1.9
   UTP + H2O → UMP + Diphosphate + H+  (cytosol)
   Genes: ECDH1ME8569_2691

94. ribonucleoside-triphosphate reductase (UTP) (flavodoxin)
   2 Flavodoxin reduced + UTP + 2 H+ → dUTP + 2 flavodoxin semi oxidized + H2O  (cytosol)
   Genes: (ECDH1ME8569_0642 and ECDH1ME8569_3793 and ECDH1ME8569_4094 and ECDH1ME8569_4093) or (ECDH1ME8569_2797 and ECDH1ME8569_3793 and ECDH1ME8569_4094 and ECDH1ME8569_4093) or (ECDH1ME8569_0642 and ECDH1ME8569_4094) or (ECDH1ME8569_2797 and ECDH1ME8569_4094)

95. nicotinate-nucleotide adenylyltransferase, EC 2.7.7.1, 2.7.7.18
   Nicotinate D-ribonucleotide + H+ + ATP ⇌ Deamino-NAD+ + Diphosphate  (cytosol)
   Genes: ECDH1ME8569_0608

96. 5'-nucleotidase (XMP), EC 3.1.3.5
   Xanthosine 5'-phosphate + H2O → Phosphate + Xanthosine  (periplasm)
   Genes: ECDH1ME8569_0464 or ECDH1ME8569_3913

97. 5'-nucleotidase (IMP), EC 3.1.3.5, 3.1.3.99
   H2O + IMP → Inosine + Phosphate  (periplasm)
   Genes: ECDH1ME8569_0464 or ECDH1ME8569_3913

98. 5'-nucleotidase (dIMP) (periplasm)
   dIMP + H2O → Deoxyinosine + Phosphate  (periplasm)
   Genes: ECDH1ME8569_0464 or ECDH1ME8569_3913

99. 5'-nucleotidase (dUMP), EC 3.1.3.5, 3.1.3.89
   H2O + dUMP → Deoxyuridine + Phosphate  (periplasm)
   Genes: ECDH1ME8569_0464 or ECDH1ME8569_3913

100. 5'-nucleotidase (UMP), EC 3.1.3.5
   UMP + H2O → Phosphate + Uridine  (periplasm)
   Genes: ECDH1ME8569_0464 or ECDH1ME8569_3913

101. 5'-nucleotidase (dCMP), EC 3.1.3.5, 3.1.3.89
   dCMP + H2O → Deoxycytidine + Phosphate  (periplasm)
   Genes: ECDH1ME8569_0464 or ECDH1ME8569_3913

102. 5'-nucleotidase (CMP), EC 3.1.3.5, 3.1.3.91
   CMP + H2O → Cytidine + Phosphate  (cytosol)
   Genes: ECDH1ME8569_2654

103. cytidine deaminase, EC 3.5.4.5
   Cytidine + H+ + H2O → Uridine + Ammonium  (cytosol)
   Genes: ECDH1ME8569_2079

104. cytidine kinase (GTP), EC 2.7.1.213, 2.7.1.48
   Cytidine + GTP → CMP + H+ + GDP  (cytosol)
   Genes: ECDH1ME8569_2003

105. 5'-nucleotidase (CMP), EC 3.1.3.5, 3.1.3.91
   CMP + H2O → Cytidine + Phosphate  (periplasm)
   Genes: ECDH1ME8569_0464 or ECDH1ME8569_3913

106. 5'-nucleotidase (dTMP), EC 3.1.3.35, 3.1.3.5, 3.1.3.89
   dTMP + H2O → Thymidine + Phosphate  (periplasm)
   Genes: ECDH1ME8569_0464 or ECDH1ME8569_3913

107. 5'-nucleotidase (dAMP), EC 3.1.3.5, 3.1.3.89
   dAMP + H2O → Deoxyadenosine + Phosphate  (periplasm)
   Genes: ECDH1ME8569_0464 or ECDH1ME8569_3913

108. 5'-nucleotidase (AMP), EC 3.1.3.5
   H2O + AMP → Adenosine + Phosphate  (cytosol)
   Genes: ECDH1ME8569_2654

109. Adenosine deaminase, EC 3.5.4.4
   Adenosine + H+ + H2O → Inosine + Ammonium  (cytosol)
   Genes: ECDH1ME8569_1566

110. adenosine kinase, EC 2.7.1.20, 2.7.1.74
   Adenosine + ATP → H+ + ADP + AMP  (cytosol)
   Genes: ECDH1ME8569_0458

111. 5'-nucleotidase (AMP), EC 3.1.3.5
   AMP + H2O → Adenosine + Phosphate  (periplasm)
   Genes: ECDH1ME8569_0464 or ECDH1ME8569_3913

112. 5'-nucleotidase (dGMP), EC 3.1.3.5, 3.1.3.89
   dGMP + H2O → Deoxyguanosine + Phosphate  (periplasm)
   Genes: ECDH1ME8569_0464 or ECDH1ME8569_3913

113. 5'-nucleotidase (GMP), EC 3.1.3.5
   GMP + H2O → Guanosine + Phosphate  (periplasm)
   Genes: ECDH1ME8569_0464 or ECDH1ME8569_3913

114. nucleoside-triphosphatase (ATP), EC 3.6.1.15, 3.6.1.3, 3.6.1.5
   ATP + H2O → H+ + ADP + Phosphate  (cytosol)
   Genes: ECDH1ME8569_0619 or ECDH1ME8569_4021

115. nucleoside-triphosphatase (GTP), EC 3.6.1.15, 3.6.1.5, 3.6.5.1
   GTP + H2O → GDP + H+ + Phosphate  (cytosol)
   Genes: ECDH1ME8569_4021

116. nucleoside-triphosphatase (GTP) (periplasm), EC 3.6.1.15, 3.6.1.5, 3.6.5.1
   GTP + H2O → H+ + GDP + Phosphate  (periplasm)
   Genes: ECDH1ME8569_0932

117. Nucleoside triphosphate pyrophosphorylase (gtp), EC 3.6.1.-, 3.6.1.8, 3.6.1.9
   GTP + H2O → Diphosphate + H+ + GMP  (cytosol)
   Genes: ECDH1ME8569_0096 or ECDH1ME8569_2691

118. Nucleoside triphosphate pyrophosphorylase (atp), EC 3.6.1.8, 3.6.1.9
   ATP + H2O → Diphosphate + H+ + AMP  (cytosol)
   Genes: ECDH1ME8569_2691

119. Nucleoside triphosphate tripolyhydrolase
   GTP + H2O → Guanosine + Inorganic triphosphate  (cytosol)
   Genes: ECDH1ME8569_0154

120. ribonucleoside-diphosphate reductase (ADP), EC 1.17.4.1
   Reduced thioredoxin + ADP → dADP + Oxidized thioredoxin + H2O  (cytosol)
   Genes: ((ECDH1ME8569_2169 and ECDH1ME8569_2170) and ECDH1ME8569_2509) or ((ECDH1ME8569_2169 and ECDH1ME8569_2170) and ECDH1ME8569_3662)

121. deoxyadenylate kinase, EC 2.7.4.11, 2.7.4.13, 2.7.4.3
   dAMP + ATP ⇌ dADP + ADP  (cytosol)
   Genes: ECDH1ME8569_0458

122. nucleoside-diphosphate kinase (ATP:dADP), EC 2.7.4.6
   dADP + ATP ⇌ ADP + dATP  (cytosol)
   Genes: ECDH1ME8569_0458 or ECDH1ME8569_2445

123. dATP amine hydrolysis (spontaneous)
   H+ + dATP + H2O → dITP + Ammonium  (cytosol)
   Genes: none (spontaneous)

124. nucleoside-triphosphatase (dITP)
   dITP + H2O → H+ + Phosphate + dIDP  (cytosol)
   Genes: ECDH1ME8569_4251

125. Nucleoside triphosphate pyrophosphorylase (ditp), EC 3.6.1.-, 3.6.1.66
   dITP + H2O → Diphosphate + dIMP + H+  (cytosol)
   Genes: ECDH1ME8569_2854

126. 5'-nucleotidase (dIMP)
   dIMP + H2O → Deoxyinosine + Phosphate  (cytosol)
   Genes: ECDH1ME8569_2228 or ECDH1ME8569_2654

127. Nucleoside triphosphate pyrophosphorylase (datp), EC 3.6.1.19, 3.6.1.9
   dATP + H2O → dAMP + Diphosphate + H+  (cytosol)
   Genes: ECDH1ME8569_2691 or ECDH1ME8569_1811

128. 5'-nucleotidase (dAMP), EC 3.1.3.5, 3.1.3.89
   dAMP + H2O → Deoxyadenosine + Phosphate  (cytosol)
   Genes: ECDH1ME8569_2228 or ECDH1ME8569_2654

129. Deoxyadenosine deaminase, EC 3.5.4.4
   H+ + Deoxyadenosine + H2O → Deoxyinosine + Ammonium  (cytosol)
   Genes: ECDH1ME8569_1566

130. ribonucleoside-diphosphate reductase (ADP) (glutaredoxin)
   glutaredoxin (reduced) + ADP → dADP + glutaredoxin (oxidized) + H2O  (cytosol)
   Genes: (ECDH1ME8569_0999 and (ECDH1ME8569_2591 and ECDH1ME8569_2592)) or (ECDH1ME8569_3495 and (ECDH1ME8569_2591 and ECDH1ME8569_2592)) or (ECDH1ME8569_1598 and (ECDH1ME8569_2591 and ECDH1ME8569_2592)) or (ECDH1ME8569_0801 and (ECDH1ME8569_2591 and ECDH1ME8569_2592))

131. ribonucleoside-diphosphate reductase (GDP), EC 1.17.4.1
   GDP + Reduced thioredoxin → dGDP + Oxidized thioredoxin + H2O  (cytosol)
   Genes: ((ECDH1ME8569_2169 and ECDH1ME8569_2170) and ECDH1ME8569_3662) or ((ECDH1ME8569_2169 and ECDH1ME8569_2170) and ECDH1ME8569_2509)

132. deoxyguanylate kinase (dGMP:ATP), EC 2.7.4.12, 2.7.4.13, 2.7.4.8
   dGMP + ATP ⇌ ADP + dGDP  (cytosol)
   Genes: ECDH1ME8569_3533

133. nucleoside-diphosphate kinase (ATP:dGDP), EC 2.7.4.6
   dGDP + ATP ⇌ dGTP + ADP  (cytosol)
   Genes: ECDH1ME8569_0458 or ECDH1ME8569_2445

134. Nucleoside triphosphate pyrophosphorylase (dgtp), EC 3.6.1.-, 3.6.1.19, 3.6.1.9
   dGTP + H2O → Diphosphate + H+ + dGMP  (cytosol)
   Genes: ECDH1ME8569_0096 or ECDH1ME8569_2691

135. 5'-nucleotidase (dGMP), EC 3.1.3.5, 3.1.3.89
   H2O + dGMP → Deoxyguanosine + Phosphate  (cytosol)
   Genes: ECDH1ME8569_2228 or ECDH1ME8569_2654

136. Nucleoside triphosphate tripolyhydrolase, EC 3.1.5.1
   dGTP + H2O → Deoxyguanosine + Inorganic triphosphate  (cytosol)
   Genes: ECDH1ME8569_0154

137. ribonucleoside-diphosphate reductase (GDP) (glutaredoxin)
   GDP + glutaredoxin (reduced) → dGDP + glutaredoxin (oxidized) + H2O  (cytosol)
   Genes: (ECDH1ME8569_0801 and (ECDH1ME8569_2591 and ECDH1ME8569_2592)) or (ECDH1ME8569_3495 and (ECDH1ME8569_2591 and ECDH1ME8569_2592)) or (ECDH1ME8569_0999 and (ECDH1ME8569_2591 and ECDH1ME8569_2592)) or (ECDH1ME8569_1598 and (ECDH1ME8569_2591 and ECDH1ME8569_2592))

138. ribonucleoside-diphosphate reductase (UDP), EC 1.17.4.1
   Reduced thioredoxin + UDP → dUDP + Oxidized thioredoxin + H2O  (cytosol)
   Genes: ((ECDH1ME8569_2169 and ECDH1ME8569_2170) and ECDH1ME8569_3662) or ((ECDH1ME8569_2169 and ECDH1ME8569_2170) and ECDH1ME8569_2509)

139. ribonucleoside-diphosphate reductase (UDP) (glutaredoxin)
   glutaredoxin (reduced) + UDP → dUDP + glutaredoxin (oxidized) + H2O  (cytosol)
   Genes: (ECDH1ME8569_0801 and (ECDH1ME8569_2591 and ECDH1ME8569_2592)) or (ECDH1ME8569_0999 and (ECDH1ME8569_2591 and ECDH1ME8569_2592)) or (ECDH1ME8569_3495 and (ECDH1ME8569_2591 and ECDH1ME8569_2592)) or (ECDH1ME8569_1598 and (ECDH1ME8569_2591 and ECDH1ME8569_2592))

140. ribonucleoside-triphosphate reductase (ATP) (flavodoxin)
   2 Flavodoxin reduced + 2 H+ + ATP → 2 flavodoxin semi oxidized + dATP + H2O  (cytosol)
   Genes: (ECDH1ME8569_0642 and ECDH1ME8569_3793 and ECDH1ME8569_4094 and ECDH1ME8569_4093) or (ECDH1ME8569_2797 and ECDH1ME8569_3793 and ECDH1ME8569_4094 and ECDH1ME8569_4093) or (ECDH1ME8569_0642 and ECDH1ME8569_4094) or (ECDH1ME8569_2797 and ECDH1ME8569_4094)

141. ribonucleoside-triphosphate reductase (GTP) (flavodoxin)
   2 Flavodoxin reduced + 2 H+ + GTP → 2 flavodoxin semi oxidized + dGTP + H2O  (cytosol)
   Genes: (ECDH1ME8569_0642 and ECDH1ME8569_3793 and ECDH1ME8569_4094 and ECDH1ME8569_4093) or (ECDH1ME8569_2797 and ECDH1ME8569_3793 and ECDH1ME8569_4094 and ECDH1ME8569_4093) or (ECDH1ME8569_0642 and ECDH1ME8569_4094) or (ECDH1ME8569_2797 and ECDH1ME8569_4094)